Alanine and aspartate metabolism in Bacillus thuringiensis serovar kurstaki str HD73
Subsystem of AGORA2 Bacillus thuringiensis serovar kurstaki str HD73, a genome-scale metabolic model of Bacillus thuringiensis serovar kurstaki str HD73, version 2.01. It holds 11 reactions and 27 genes.

1. L-alanine dehydrogenase, EC 1.4.1.1
   L-alanine + H2O + NAD+ → H+ + NADH + Ammonium + Pyruvate  (cytosol)
   Genes: 1279365.3.666.peg or 1279365.3.4920.peg

2. Alanine Racemase, EC 5.1.1.1
   L-alanine ⇌ D-alanine  (cytosol)
   Genes: 1279365.3.230.peg or 1279365.3.2309.peg

3. D-alanine--D-alanine ligase (EC 6.3.2.4)
   2 D-alanine + ATP → ADP + D-Alanyl-D-alanine + H+ + phosphate  (cytosol)

4. D-Amino acid dehydrogenase, EC 1.4.99.1
   D-alanine + FAD + H2O → FADH2 + Ammonium + Pyruvate  (cytosol)
   Genes: HD73_RS16475

5. Argininosuccinate Lyase, EC 4.3.2.1
   N(omega)-(L-Arginino)succinate ⇌ L-arginine + Fumarate  (cytosol)
   Genes: 1279365.3.334_25.peg or 1279365.3.3822_26.peg or 1279365.3.4926_26.peg

6. Argininosuccinate Synthase, EC 6.3.4.5
   L-aspartate + ATP + L-citrulline → AMP + N(omega)-(L-Arginino)succinate + H+ + Diphosphate  (cytosol)
   Genes: 1279365.3.4927_23.peg

7. Asparagine Synthase (Glutamine-Hydrolysing), EC 6.3.5.4
   L-aspartate + ATP + L-glutamine + H2O → AMP + L-asparagine + L-glutamate + H+ + Diphosphate  (cytosol)
   Genes: 1279365.3.1311_14.peg or 1279365.3.1935_11.peg or 1279365.3.2489_12.peg or 1279365.3.3519_13.peg

8. L-Asparagine Amidohydrolase / Cyanoamino Acid Metabolism / Nitrogen Metabolism Ec:3.5.1.1 Ec:3.5.1.38
   L-asparagine + H2O → L-aspartate + Ammonium  (cytosol)
   Genes: 1279365.3.1721_15.peg

9. asparagine synthetase, EC 6.3.1.1
   L-aspartate + ATP + Ammonium → AMP + L-asparagine + H+ + Diphosphate  (cytosol)
   Genes: 1279365.3.1990.peg

10. L-aspartase, EC 4.3.1.1
   L-aspartate → Fumarate + Ammonium  (cytosol)
   Genes: HD73_RS10195

11. Aspartate Transaminase, EC 2.6.1.1
   2-Oxoglutarate + L-aspartate ⇌ L-glutamate + Oxaloacetate  (cytosol)
   Genes: 1279365.3.1774.peg or 1279365.3.2155.peg or 1279365.3.2913.peg or 1279365.3.3249.peg or 1279365.3.3324.peg or 1279365.3.3394.peg or 1279365.3.3395.peg or 1279365.3.3425.peg or 1279365.3.3426.peg or 1279365.3.4042.peg or 1279365.3.5199.peg

Genes: 1279365.3.666.peg, 1279365.3.4920.peg, 1279365.3.230.peg, 1279365.3.2309.peg, 1279365.3.334_25.peg, 1279365.3.3822_26.peg, 1279365.3.4926_26.peg, 1279365.3.4927_23.peg, 1279365.3.1311_14.peg, 1279365.3.1935_11.peg, 1279365.3.2489_12.peg, 1279365.3.3519_13.peg, 1279365.3.1990.peg, HD73_RS10195, 1279365.3.1774.peg, 1279365.3.2155.peg, 1279365.3.2913.peg, 1279365.3.3249.peg, 1279365.3.3324.peg, 1279365.3.3394.peg, 1279365.3.3395.peg, 1279365.3.3425.peg, 1279365.3.3426.peg, 1279365.3.4042.peg, 1279365.3.5199.peg, HD73_RS16475, 1279365.3.1721_15.peg